KBase model GCF_001685465.1, a genome-scale metabolic model of Vibrio scophthalmi: subsystems with one or two reactions
The model file names no subsystems; reactions are grouped by the subsystem or pathway that their identifiers have in BiGG, VMH, KEGG or MetaCyc, so a group may be only a fragment of its pathway.

Cysteine Metabolism
1. Sulfate adenyltransferase (rxn09240_c0)
   H2O + ATP + GTP + Sulfate <=> Phosphate + PPi + GDP + H+ + APS  (cytosol)
   Genes: VSVS12_RS02530 and VSVS12_RS02525
2. O3-acetyl-L-serine:thiosulfate 2-amino-2-carboxyethyltransferase (reducing, L-cysteine-forming) (rxn05733_c0), EC 2.5.1.47, 2.5.1.49
   H2S2O3 + O-Acetyl-L-serine + trdrd => Acetate + H+ + Sulfite + L-Cysteine + trdox  (cytosol)
   Genes: VSVS12_RS04625

S-adenosyl-L-methionine cycle I
1. S-ribosylhomocysteine lyase (rxn05958_c0), EC 4.4.1.21
   S-Ribosylhomocysteine => Homocysteine + 4-5-dihydroxy-2-3-pentanedione  (cytosol)
   Genes: VSVS12_RS13500

glycerol-3-phosphate to cytochrome bo oxidase electron transfer
1. sn-glycerol 3-phosphate:ubiquinone-8 oxidoreductase (rxn08556_c0), EC 1.1.5.3, 1.1.99.5
   Glycerol-3-phosphate + Ubiquinone-8 => Glycerone-phosphate + Ubiquinol-8  (cytosol)
   Genes: VSVS12_RS18900 or (VSVS12_RS17895 and VSVS12_RS17890)
2. anaerobic glycerol-3-phosphate dehydrogenase (rxn08558_c0), EC 1.1.5.3, 1.1.99.5
   Glycerol-3-phosphate + 2-Demethylmenaquinone 8 => Glycerone-phosphate + 2-Demethylmenaquinol 8  (cytosol)
   Genes: VSVS12_RS18900 or (VSVS12_RS17895 and VSVS12_RS17890)

superpathway of (Kdo)2-lipid A biosynthesis
1. D-arabinose-5-phosphate aldose-ketose-isomerase (rxn01117_c0), EC 5.3.1.13
   D-Arabinose5-phosphate <=> D-Ribulose5-phosphate  (cytosol)
   Genes: VSVS12_RS02715

(aminomethyl)phosphonate degradation
1. diphosphate phosphohydrolase (rxn00001_c0), EC 3.6.1.1
   H2O + PPi => 2 Phosphate + H+  (cytosol)
   Genes: VSVS12_RS10110 or (VSVS12_RS14090 and VSVS12_RS13315)

Lipid A-core biosynthesis (E. coli K-12)
1. heptosyltransferase I (LPS core synthesis) (rxn08710_c0), EC 2.4.-.-
   3 H+ + kdo2-lipid a + ADP-L-glycero-D-manno-heptose <=> ADP + heptosyl-kdo2-lipidA  (cytosol)
   Genes: VSVS12_RS01685
2. heptosyltransferase II (LPS core synthesis) (rxn08711_c0), EC 2.-.-.-
   ADP-L-glycero-D-manno-heptose + heptosyl-kdo2-lipidA <=> ADP + heptosyl-heptosyl-kdo2-lipidA  (cytosol)
   Genes: VSVS12_RS01760 and VSVS12_RS01675

Taurine and hypotaurine metabolism
1. ATP:acetate phosphotransferase (rxn00225_c0), EC 2.7.2.1, 2.7.2.15
   ATP + Acetate <=> ADP + Acetylphosphate  (cytosol)
   Genes: VSVS12_RS06580 and VSVS12_RS19490
2. acetyl-CoA:phosphate acetyltransferase (rxn00173_c0), EC 2.3.1.8
   Phosphate + Acetyl-CoA <=> CoA + Acetylphosphate  (cytosol)
   Genes: VSVS12_RS06575

spermine and spermidine degradation I
1. Spermidine acetyltransferase (rxn09264_c0), EC 2.3.1.57
   Acetyl-CoA + Spermidine => CoA + H+ + N1-Acetylspermidine  (cytosol)
   Genes: VSVS12_RS16820

Inositol phosphate metabolism
1. 1D-myo-Inositol 1-phosphate phosphohydrolase (rxn00881_c0), EC 3.1.3.25
   H2O + Inositol 1-phosphate => Phosphate + L-Inositol  (cytosol)
   Genes: VSVS12_RS03995
2. 1D-myo-Inositol 4-phosphate phosphohydrolase (rxn00882_c0), EC 3.1.3.25
   H2O + Inositol 4-phosphate => Phosphate + L-Inositol  (cytosol)
   Genes: VSVS12_RS03995

Purine and Pyrimidine Biosynthesis
1. dihydroorotic acid (menaquinone-8) (rxn08336_c0), EC 1.3.3.1
   S-Dihydroorotate + Menaquinone 8 => Orotate + Menaquinol 8  (cytosol)
   Genes: VSVS12_RS08230

glycerol degradation I
1. glycerol transport in/out via diffusion reversible (rxn05581_c0)
   Glycerol [cytosol] <=> Glycerol [extracellular space]
   Genes: VSVS12_RS17920

Teichoic acid biosynthesis
1. trans-hexaprenyltranstransferase (rxn03891_c0), EC 2.5.1.-, 2.5.1.30
   Isopentenyldiphosphate + all-trans-Hexaprenyl diphosphate => PPi + H+ + all-trans-Heptaprenyl diphosphate  (cytosol)
   Genes: VSVS12_RS03150

superpathway of phospholipid biosynthesis I (bacteria)
1. acyl-CoA:sn-glycerol-3-phosphate 1-O-acyltransferase (rxn10204_c0), EC 2.3.1.15
   Glycerol-3-phosphate + strcoa => CoA + 1-octadecanoyl-sn-glycerol 3-phosphate  (cytosol)
   Genes: VSVS12_RS00030 or (VSVS12_RS13740 and VSVS12_RS06115)

Carbon fixation in photosynthetic organisms
1. Sedoheptulose 1,7-bisphosphate D-glyceraldehyde-3-phosphate-lyase (rxn01334_c0), EC 4.1.2.-, 4.1.2.13
   Sedoheptulose 1,7-bisphosphate <=> Glycerone-phosphate + D-Erythrose4-phosphate  (cytosol)
   Genes: VSVS12_RS13985
2. D-Fructose 6-phosphate:D-glyceraldehyde-3-phosphate glycolaldehyde transferase (rxn00785_c0), EC 2.2.1.1
   D-fructose-6-phosphate + Glyceraldehyde3-phosphate <=> D-Xylulose5-phosphate + D-Erythrose4-phosphate  (cytosol)
   Genes: (VSVS12_RS18615 and VSVS12_RS14005 and VSVS12_RS15565) or VSVS12_RS05415 or VSVS12_RS05420

Peptidoglycan Metabolism
1. Undecaprenyl-diphospho-N-acetylmuramoyl-(N-acetylglucosamine)- (rxn03406_c0), EC 6.3.1.2
   ATP + NH3 + Undecaprenyl-diphospho-N-acetylmuramoyl-(N-acetylglucosamine)-L-alanyl-D-glutamyl-L-lysyl-D-alanyl-D-alanine => ADP + Phosphate + H+ + Undecaprenyl-diphospho-N-acetylmuramoyl-(N-acetylglucosamine)-L-alanyl-D-glutaminyl-L-lysyl-D-alanyl-D-alanine  (cytosol)
   Genes: VSVS12_RS01385

Tyrosine metabolism
1. 5-Carboxymethyl-2-hydroxymuconate delta2,delta4-2-oxo,delta3-isomerase (rxn03040_c0), EC 5.3.3.10
   5-Carboxymethyl-2-hydroxymuconate <=> 5-Carboxy-2-oxohept-3-enedioate  (cytosol)
   Genes: VSVS12_RS14525

Transport, periplasmatic
1. Uridine permease (rxn05199_c0)
   H+ [extracellular space] + Uridine [extracellular space] <=> H+ [cytosol] + Uridine [cytosol]
   Genes: VSVS12_RS21125
2. cellobiose transport via PEP:Pyr PTS (rxn05518_c0)
   Phosphoenolpyruvate [cytosol] + CELB [extracellular space] <=> Pyruvate [cytosol] + cellobiose 6-phoshate [cytosol]
   Genes: (VSVS12_RS13285 and VSVS12_RS09220 and VSVS12_RS13290 and VSVS12_RS05675 and VSVS12_RS09215) or (VSVS12_RS13295 and VSVS12_RS09210)

1,3-propanediol biosynthesis (engineered)
1. D-glucose transport in via proton symport (rxn05573_c0)
   D-Glucose [extracellular space] + H+ [extracellular space] <=> D-Glucose [cytosol] + H+ [cytosol]
   Genes: VSVS12_RS17250

Lipoic acid metabolism
1. ATP:lipoate adenylyltransferase (rxn07584_c0), EC 2.7.7.63
   ATP + Lipoate <=> PPi + Lipoyl-AMP  (cytosol)
   Genes: VSVS12_RS12480 and VSVS12_RS16485

superoxide radicals degradation
1. Superoxide:superoxide oxidoreductase (rxn00206_c0), EC 1.15.1.1
   2 H+ + 2 O2- => O2 + H2O2  (cytosol)
   Genes: VSVS12_RS05365 or VSVS12_RS15320

Ascorbate and aldarate metabolism
1. L-ascorbate 6-phosphate lactonase (rxn07492_c0), EC 3.1.1.-
   H2O + L-Ascorbate 6-phosphate => 3-keto-L-gulonate-6-phosphate  (cytosol)
   Genes: VSVS12_RS22310 and VSVS12_RS22190

superpathway of chorismate metabolism
1. GTP 7,8-8,9-dihydrolase (rxn00299_c0), EC 3.5.4.16
   H2O + GTP => Formate + H+ + 7,8-Dihydroneopterin 3'-triphosphate  (cytosol)
   Genes: VSVS12_RS18655
2. 1,4-dihydroxy-2-naphthoate octaprenyltransferase (rxn08333_c0), EC 2.5.1.74
   1-4-Dihydroxy-2-naphthoate + Farnesylfarnesylgeraniol => CO2 + PPi + 2-Demethylmenaquinol 8  (cytosol)

choline-O-sulfate degradation
1. Choline sulfate sulfohydrolase (rxn00756_c0), EC 3.1.6.6
   H2O + Choline sulfate => Sulfate + H+ + Choline  (cytosol)
   Genes: VSVS12_RS01700

Citric Acid Cycle
1. fumarate reductase (rxn08527_c0), EC 1.3.99.1
   Fumarate + Menaquinol 8 <=> Succinate + Menaquinone 8  (cytosol)
   Genes: (VSVS12_RS02070 and VSVS12_RS11680) or (VSVS12_RS11685 and VSVS12_RS02060 and VSVS12_RS02055 and VSVS12_RS11690) or (VSVS12_RS02065 and VSVS12_RS02070 and VSVS12_RS11675 and VSVS12_RS11680)
2. fumarate reductase (rxn08528_c0), EC 1.3.99.1
   Fumarate + 2-Demethylmenaquinol 8 <=> Succinate + 2-Demethylmenaquinone 8  (cytosol)
   Genes: (VSVS12_RS02070 and VSVS12_RS11680) or (VSVS12_RS02060 and VSVS12_RS11685 and VSVS12_RS11690 and VSVS12_RS02055) or (VSVS12_RS02065 and VSVS12_RS02070 and VSVS12_RS11675 and VSVS12_RS11680)

rubber biosynthesis
1. Farnesyl diphosphate:Isopentenyl diphosphate farnesyl cistransferase (rxn03843_c0), EC 2.5.1.-
   Isopentenyldiphosphate + Farnesyldiphosphate => PPi + H+ + trans,trans,cis-Geranylgeranyl diphosphate  (cytosol)
   Genes: VSVS12_RS04320

Tryptophan metabolism
1. L-tryptophan indole-lyase (deaminating; pyruvate-forming) (rxn00473_c0), EC 4.1.99.1
   H2O + L-Tryptophan => NH3 + Pyruvate + indol  (cytosol)
   Genes: VSVS12_RS22275

Lipids
1. acyl-CoA dehydrogenase (hexadecanoyl-CoA) (rxn05732_c0)
   NADH + H+ + (2E)-Hexadecenoyl-CoA => NAD + Palmitoyl-CoA  (cytosol)
   Genes: VSVS12_RS10330

Butanoate metabolism
1. rxn02527 (rxn02527_c0), EC 1.1.1.-
   NADH + H+ + Butanal <=> NAD + n-Butanol  (cytosol)
   Genes: VSVS12_RS16245 and VSVS12_RS16255
2. Acetoacetate:CoA ligase (AMP-forming) (rxn00988_c0), EC 6.2.1.16
   ATP + CoA + Acetoacetate => PPi + AMP + H+ + Acetoacetyl-CoA  (cytosol)
   Genes: VSVS12_RS17620 or (VSVS12_RS13190 and VSVS12_RS12450 and VSVS12_RS06065)

heterolactic fermentation
1. rxn11040 (rxn11040_c0), EC 1.1.1.343, 1.1.1.44
   NAD + 6-Phospho-D-gluconate <=> NADH + CO2 + D-Ribulose5-phosphate  (cytosol)
   Genes: VSVS12_RS18085

ATP biosynthesis
1. F(1)-ATPase (rxn10042_c0), EC 3.6.3.14, 7.1.2.2
   ADP [cytosol] + Phosphate [cytosol] + 4 H+ [extracellular space] <=> H2O [cytosol] + ATP [cytosol] + 3 H+ [cytosol]
   Genes: VSVS12_RS00980 and VSVS12_RS00950 and VSVS12_RS00940 and VSVS12_RS00960 and VSVS12_RS00955 and VSVS12_RS00945

Alternate Carbon Metabolism
1. Arbutin 6-phosphate glucohydrolase (rxn08025_c0), EC 3.2.1.86
   H2O + Arbutin-6P <=> D-glucose-6-phosphate + Quinol  (cytosol)
   Genes: VSVS12_RS15245 and VSVS12_RS13280
2. Amylomaltase (maltohexaose) (rxn08129_c0), EC 2.4.1.25
   Maltose + Maltohexaose <=> D-Glucose + Maltoheptaose  (cytosol)
   Genes: VSVS12_RS15195 and VSVS12_RS18320

Carbohydrates and related molecules
1. 6-phospho-beta-glucosidase (rxn09992_c0)
   H2O + Salicin-6P => D-glucose-6-phosphate + Saligenin  (cytosol)
   Genes: VSVS12_RS15245 and VSVS12_RS13280

adenosylcobalamin biosynthesis II (aerobic)
1. S-adenosyl-L-methionine:uroporphyrinogen-III C-methyltransferase (rxn05005_c0), EC 2.1.1.107
   S-Adenosyl-L-methionine + UroporphyrinogenIII <=> S-Adenosyl-homocysteine + H+ + Precorrin 1  (cytosol)
   Genes: VSVS12_RS17660 and VSVS12_RS02520
2. S-adenosyl-L-methionine:precorrin-1 C-methyltransferase (rxn05006_c0), EC 2.1.1.107
   S-Adenosyl-L-methionine + Precorrin 1 <=> S-Adenosyl-homocysteine + Precorrin 2  (cytosol)
   Genes: VSVS12_RS17660 and VSVS12_RS02520

D-Alanine metabolism
1. alanine racemase (rxn00283_c0), EC 5.1.1.1
   L-Alanine <=> D-Alanine  (cytosol)
   Genes: VSVS12_RS14175
2. D-AlanineD-Alanine ligase (ADP-forming) (rxn00851_c0), EC 6.3.2.4
   ATP + 2 D-Alanine => ADP + Phosphate + H+ + Ala-Ala  (cytosol)

superpathway of methylglyoxal degradation
1. D-lactate dehydrogenase (rxn08783_c0), EC 1.1.-.-, 1.1.2.4, 1.1.5.-
   D-Lactate + Ubiquinone-8 => Pyruvate + Ubiquinol-8  (cytosol)
   Genes: VSVS12_RS18665 and VSVS12_RS19565

aerobic respiration I (cytochrome c)
1. dihydronicotinamide adenine dinucleotide-coenzyme Q reductase (rxn08975_c0), EC 1.6.5.2, 1.6.5.3, 1.6.5.9
   NADH + H+ + Ubiquinone-8 => NAD + Ubiquinol-8  (cytosol)
   Genes: VSVS12_RS05445 and VSVS12_RS09755 and VSVS12_RS06685
2. fumarate reductase complex (i.e. FRD, involved in anaerobic respiration, repressed in aerobic respiration) (rxn09272_c0), EC 1.3.5.1, 1.3.99.1
   Succinate + Ubiquinone-8 <=> Fumarate + Ubiquinol-8  (cytosol)
   Genes: (VSVS12_RS02070 and VSVS12_RS11680) or (VSVS12_RS11685 and VSVS12_RS02055 and VSVS12_RS02060 and VSVS12_RS11690) or (VSVS12_RS02065 and VSVS12_RS02070 and VSVS12_RS11675 and VSVS12_RS11680)

ophiobolin F biosynthesis
1. geranylgeranyl-diphosphate:isopentenyl-diphosphate transtransferase (rxn05287_c0), EC 2.5.1.81
   Isopentenyldiphosphate + Geranylgeranyl diphosphate => PPi + H+ + pendp  (cytosol)
   Genes: VSVS12_RS03150

Quinone Biosynthesis
1. PPTT (rxn03892_c0), EC 2.5.1.-, 2.5.1.33
   Isopentenyldiphosphate + pendp => PPi + H+ + all-trans-Hexaprenyl diphosphate  (cytosol)
   Genes: VSVS12_RS03150

pyruvate fermentation to hexanol (engineered)
1. trans-2-hexenoyl-CoA  reductase (NAD+) (rxn10010_c0), EC 1.3.1.44
   NADH + H+ + (2E)-Hexenoyl-CoA => NAD + Hexanoyl-CoA  (cytosol)
   Genes: VSVS12_RS10330

long-chain fatty acid activation
1. acyl-coenzyme A ligase (rxn09449_c0), EC 6.2.1.3
   ATP + CoA + ocdca => PPi + AMP + H+ + strcoa  (cytosol)
   Genes: VSVS12_RS06065 and VSVS12_RS12450 and VSVS12_RS13190
2. acyl-coenzyme A ligase (rxn05736_c0), EC 6.2.1.3
   ATP + CoA + Myristic acid => PPi + AMP + H+ + Myristoyl-CoA  (cytosol)
   Genes: VSVS12_RS06065 and VSVS12_RS12450 and VSVS12_RS13190

Methionine and cysteine metabolism
1. O-Succinyl-L-homoserine succinate-lyase (adding cysteine) (rxn01816_c0), EC 2.5.1.48
   Succinate + H+ + Cystathionine <=> L-Cysteine + O-Succinyl-L-homoserine  (cytosol)
   Genes: VSVS12_RS01835

Valine, leucine, and isoleucine metabolism
1. 3-Hydroxy-2-methylpropanoate:NAD+ oxidoreductase (rxn01480_c0), EC 1.1.1.31
   NAD + 3-Hydroxyisobutyrate <=> NADH + H+ + 3-Oxo-2-methylpropanoate  (cytosol)
   Genes: VSVS12_RS00915 and VSVS12_RS10980
2. 3-isopropylmalate dehydrogenase (rxn13022_c0)
   NAD + 2-Isopropylmalate => NADH + CO2 + 4MOP  (cytosol)

Carbon fixation pathways in prokaryotes
1. Succinate:(acceptor) oxidoreductase (rxn00288_c0), EC 1.3.99.1
   Fumarate + FADH2 => FAD + Succinate + H+  (cytosol)
   Genes: VSVS12_RS11690 or VSVS12_RS11685 or (VSVS12_RS02065 and VSVS12_RS02070 and VSVS12_RS11675 and VSVS12_RS11680) or VSVS12_RS02055 or VSVS12_RS02060

superpathway of cytosolic glycolysis (plants), pyruvate dehydrogenase and TCA cycle
1. 2-Oxoglutarate dehydrogenase complex (rxn08094_c0), EC 1.2.1.M9, 1.2.4.2, 1.8.1.4
   NAD + CoA + 2-Oxoglutarate <=> NADH + CO2 + Succinyl-CoA  (cytosol)
   Genes: VSVS12_RS11670 or VSVS12_RS11665

Channel-type facilitator
1. potassium transport out via proton antiport (rxn05596_c0), EC 2.A.37.-.-
   H+ [extracellular space] + K+ [cytosol] <=> H+ [cytosol] + K+ [extracellular space]
   Genes: (VSVS12_RS00905 and VSVS12_RS01250) or VSVS12_RS01255

Nucleotide Metabolism
1. adenylate kinase (Inorganic triphosphate) (rxn10052_c0)
   AMP + Triphosphate <=> ADP + PPi  (cytosol)
   Genes: VSVS12_RS04735

Aminobenzoate degradation
1. 4-Nitrophenyl phosphate phosphohydrolase (rxn02166_c0), EC 3.1.3.1, 3.1.3.2, 3.1.3.41
   H2O + 4-Nitrophenyl phosphate => Phosphate + PNP  (cytosol)
   Genes: VSVS12_RS10320 and VSVS12_RS08100 and VSVS12_RS17530 and VSVS12_RS17985

superpathway of histidine, purine, and pyrimidine biosynthesis
1. (S)-dihydroorotate:quinone oxidoreductase (rxn08335_c0), EC 1.3.3.1, 1.3.5.2
   S-Dihydroorotate + Ubiquinone-8 => Orotate + Ubiquinol-8  (cytosol)
   Genes: VSVS12_RS08230

Transport, Outer Membrane Porin
1. Potassium uptake (rxn05206_c0), EC 1.A.1.-.-
   K+ [extracellular space] <=> K+ [cytosol]
   Genes: VSVS12_RS08470

Respiration
1. Ferredoxin:NADP+ oxidoreductase (rxn05937_c0), EC 1.18.1.2
   NADP + H+ + Reducedferredoxin <=> NADPH + Oxidizedferredoxin  (cytosol)
   Genes: VSVS12_RS15020

sedoheptulose bisphosphate bypass
1. ATP:Sedoheptulose 7-phosphate 1-phosphotransferase (rxn01343_c0), EC 2.7.1.11
   ATP + Sedoheptulose7-phosphate <=> ADP + H+ + Sedoheptulose 1,7-bisphosphate  (cytosol)
   Genes: VSVS12_RS14570

superpathway of purine nucleotides de novo biosynthesis II
1. glycinamide ribonucleotide transformylase (rxn04783_c0), EC 2.1.2.-
   ATP + Formate + GAR => ADP + Phosphate + H+ + N-Formyl-GAR  (cytosol)
   Genes: VSVS12_RS07855

Benzoate degradation
1. 4-Carboxymethylbut-3-en-4-olide enol-lactonohydrolase (rxn02144_c0), EC 3.1.1.24
   H2O + 3-oxoadipate-enol-lactone => H+ + 3-Oxoadipate  (cytosol)
   Genes: VSVS12_RS13745 and VSVS12_RS07100

pentose phosphate pathway (oxidative branch) I
1. D-glucose-6-phosphate:NADP+ 1-oxidoreductase (rxn00604_c0), EC 1.1.1.363, 1.1.1.49
   NADP + D-glucose-6-phosphate <=> NADPH + H+ + 6-phospho-D-glucono-1-5-lactone  (cytosol)
   Genes: VSVS12_RS18095

Fatty acid activation
1. fatty-acid--CoA ligase (octadecenoate) (rxn09448_c0)
   ATP + CoA + octadecenoate => PPi + AMP + Octadecenoyl-CoA  (cytosol)
   Genes: VSVS12_RS06065 and VSVS12_RS12450 and VSVS12_RS13190

Fatty acid synthesis
1. b-ketoacyl synthetase (n-C18:1) (rxn10030_c0)
   15 NADPH + Acetyl-CoA + 22 H+ + 8 Malonyl-CoA => 7 H2O + 15 NADP + 9 CoA + 8 CO2 + octadecenoate  (cytosol)

L-lysine biosynthesis I
1. L-Aspartate-4-semialdehyde hydro-lyase (adding pyruvate and cyclizing) (rxn01644_c0), EC 4.2.1.52
   Pyruvate + L-Aspartate4-semialdehyde => 2 H2O + H+ + Dihydrodipicolinate  (cytosol)

L-leucine degradation I
1. 4-methyl-2-oxopentanoate:NAD+ oxidoreductase (CoA-mehtylpropanoylating) (rxn01207_c0), EC 1.2.1.25
   NAD + CoA + 4MOP => NADH + CO2 + Isovaleryl-CoA  (cytosol)